One subsystem of Listeria_monocytogenes_Finland_1988 (opencobra/cobratoolbox), a genome-scale metabolic model of Listeria monocytogenes: 19 reactions and 5 genes.

- Acetyl-CoA + Butanoyl-CoA <-> CoA + 3-Oxohexanoyl-CoA in the cytosol. acetyl-CoA C-acyltransferase (butanoyl-CoA) (r) (EC 2.3.1.16, 2.3.1.9), encoded by 393127.9.peg.1421 or 393127.9.peg.1421.
- Acetyl-CoA + Hexanoyl-CoA (n-C6:0CoA) <-> CoA + 3-Oxooctanoyl-CoA in the cytosol. acetyl-CoA C-acyltransferase (hexanoyl-CoA) (r) (EC 2.3.1.9), encoded by 393127.9.peg.1421.
- Acetyl-CoA + Octanoyl-CoA (n-C8:0CoA) <-> CoA + 3-Oxodecanoyl-CoA in the cytosol. acetyl-CoA C-acyltransferase (octanoyl-CoA) (r) (EC 2.3.1.16, 2.3.1.9), encoded by 393127.9.peg.1421.
- Acetyl-CoA + Decanoyl-CoA (n-C10:0CoA) <-> CoA + 3-Oxododecanoyl-CoA in the cytosol. acetyl-CoA C-acyltransferase (decanoyl-CoA) (r) (EC 2.3.1.9), encoded by 393127.9.peg.1421.
- Acetyl-CoA + Dodecanoyl-CoA (n-C12:0CoA) <-> CoA + 3-Oxotetradecanoyl-CoA in the cytosol. acetyl-CoA C-acyltransferase (dodecanoyl-CoA) (r) (EC 2.3.1.16, 2.3.1.9), encoded by 393127.9.peg.1421.
- acyl carrier protein + Acetyl-CoA <-> CoA + Acetyl-ACP in the cytosol. Acetyl-CoA ACP transacylase (EC 2.3.1.-, 2.3.1.179, 2.3.1.180), encoded by 393127.9.peg.2227 and 393127.9.peg.2226.
- CoA + ATP + tetradecanoate (n-C14:0) <-> AMP + Diphosphate + Tetradecanoyl-CoA (n-C14:0CoA) in the cytosol. fatty-acid--CoA ligase (tetradecanoate), encoded by 393127.9.peg.368.
- Acetyl-CoA + Tetradecanoyl-CoA (n-C14:0CoA) <-> CoA + 3-oxopalmitoyl-CoA(4-) in the cytosol. acetyl-CoA C-acyltransferase (tetradecanoyl-CoA) (r) (EC 2.3.1.155, 2.3.1.16, 2.3.1.9), encoded by 393127.9.peg.1421.
- CoA + ATP + Hexadecanoate (n-C16:0) <-> AMP + Diphosphate + Palmitoyl-CoA (n-C16:0CoA) in the cytosol. fatty-acid--CoA ligase (hexadecanoate) (EC 6.2.1.3), encoded by 393127.9.peg.368.
- CoA + ATP + Hexadecenoate (n-C16:1) <-> AMP + Diphosphate + Hexadecenoyl-CoA (n-C16:1CoA) in the cytosol. fatty-acid--CoA ligase (hexadecenoate), encoded by 393127.9.peg.368.
- CoA + ATP + octadecanoate (n-C18:0) <-> AMP + Diphosphate + Stearoyl-CoA (n-C18:0CoA) in the cytosol. fatty-acid--CoA ligase (octadecanoate) (EC 6.2.1.3), encoded by 393127.9.peg.368.
- CoA + ATP + octadecenoate (n-C18:1) <-> AMP + Diphosphate + Octadecenoyl-CoA (n-C18:1CoA) in the cytosol. fatty-acid--CoA ligase (octadecenoate), encoded by 393127.9.peg.368.
- CoA + ATP + Fatty acid (Anteiso-C15:0) <-> AMP + Diphosphate + fa4coa,Anteiso-C15:0 CoA Anteisopentadecanoyl-CoA in the cytosol. fatty-acid--CoA ligase (ANTEISO15), encoded by 393127.9.peg.368.
- CoA + ATP + Fatty acid (Anteiso-C17:0) <-> AMP + Diphosphate + fa12coa,Anteiso-C17:0 CoA Anteisoheptadecanoyl-CoA in the cytosol. fatty-acid--CoA ligase (ANTEISO17), encoded by 393127.9.peg.368.
- CoA + ATP + Fatty acid (Iso-C14:0) <-> AMP + Diphosphate + fa1coa,Iso-C14:0 CoA Isotetradecanoyl-CoA in the cytosol. fatty-acid--CoA ligase (ISO14), encoded by 393127.9.peg.368.
- CoA + ATP + Fatty acid (Iso-C15:0) <-> AMP + Diphosphate + fa3coa,Iso-C15:0 CoA Isopentadecanoyl-CoA in the cytosol. fatty-acid--CoA ligase (ISO15), encoded by 393127.9.peg.368.
- CoA + ATP + Fatty acid (iso-C16:0) <-> AMP + Diphosphate + fa6coa,Iso-C16:0 CoA Isohexadecanoyl-CoA in the cytosol. fatty-acid--CoA ligase (ISO16), encoded by 393127.9.peg.368.
- CoA + ATP + Fatty acid (Iso-C17:0) <-> AMP + Diphosphate + fa11coa, Iso-C17:0 CoA Isoheptadecanoyl-CoA in the cytosol. fatty-acid--CoA ligase (ISO17), encoded by 393127.9.peg.368.
- acyl carrier protein + Malonyl-CoA <-> CoA + Malonyl-[acyl-carrier protein] in the cytosol. Malonyl-CoA-ACP transacylase (EC 2.3.1.-, 2.3.1.0, 2.3.1.39), encoded by 393127.9.peg.1825.

Genes: 393127.9.peg.1421, 393127.9.peg.2227, 393127.9.peg.2226, 393127.9.peg.368, 393127.9.peg.1825

Subsystem: Fatty acid oxidation